Glyoxylate and dicarboxylate metabolism in an organism or community that the file does not name
Subsystem of SRR9220085.asm1 (Gibbons-Lab/2021_microbiome_course_data), a genome-scale metabolic model of an organism or community that the file does not name. It holds 4 reactions and 3 genes.
The model file names no subsystems; reactions are grouped by the subsystem or pathway that their identifiers have in BiGG, VMH, KEGG or MetaCyc, so a group may be only a fragment of its pathway.

1. 2-dehydro-3-deoxy-phosphogluconate aldolase (DDPGA), EC 4.1.3.16, 4.1.3.42
   4 Hydroxy 2 oxoglutarate <-> Glyoxylate + Pyruvate  (cytosol)

2. Glyoxylate oxidase (GLXO1)
   Glyoxylate + H2O + NAD+ -> 2 H+ + NADH + Oxalate  (cytosol)
   Genes: k141_20_143

3. Serine-glyoxilate aminotransferase (SPT_syn), EC 2.6.1.45
   Glyoxylate + L-Serine <-> Glycine + Hydroxypyruvate  (cytosol)

4. (3R)-3-Hydroxybutanoyl-CoA hydro-lyase (HBCHLR), EC 4.2.1.55
   (R)-3-Hydroxybutyryl-CoA <-> Crotonoyl-CoA + H2O  (cytosol)
   Genes: k141_23_232 or k141_23_233

Genes: k141_20_143, k141_23_232, k141_23_233